One subsystem of AGORA2 Enterococcus faecalis TX1342, a genome-scale metabolic model of Enterococcus faecalis TX1342, version 2.01: 18 reactions and 2 genes.

1. Hydrolysis of L-alanyl-L-aspartate, EC 3.4.11.23
   L-alanyl-L-aspartate + Water <-> L-alanine + L-aspartate  (cytosol)
   Genes: HMPREF9518_RS06480 or HMPREF9518_RS04070

2. Hydrolysis of L-alanyl-L-glutamine, EC 3.4.11.23
   L-alanyl-L-glutamine + Water <-> L-alanine + L-glutamine  (cytosol)
   Genes: HMPREF9518_RS06480 or HMPREF9518_RS04070

3. Hydrolysis of L-alanyl-L-glutamate, EC 3.4.11.23
   L-alanyl-L-glutamate + Water <-> L-alanine + L-glutamate  (cytosol)
   Genes: HMPREF9518_RS06480 or HMPREF9518_RS04070

4. Hydrolysis of L-alanylglycine, EC 3.4.11.23
   L-alanylglycine + Water <-> L-alanine + Glycine  (cytosol)
   Genes: HMPREF9518_RS06480 or HMPREF9518_RS04070

5. Hydrolysis of L-alanyl-L-histidine, EC 3.4.11.23
   L-alanyl-L-histidine + Water <-> L-alanine + L-histidine  (cytosol)
   Genes: HMPREF9518_RS06480 or HMPREF9518_RS04070

6. Hydrolysis of L-alanyl-L-leucine, EC 3.4.11.23
   L-alanyl-L-leucine + Water <-> L-alanine + L-leucine  (cytosol)
   Genes: HMPREF9518_RS06480 or HMPREF9518_RS04070

7. Hydrolysis of L-alanyl-L-threonine, EC 3.4.11.23
   L-alanyl-L-threonine + Water <-> L-alanine + L-threonine  (cytosol)
   Genes: HMPREF9518_RS06480 or HMPREF9518_RS04070

8. Hydrolysis of L-methionyl-L-alanine, EC 3.4.11.23
   Water + L-methionyl-L-alanine <-> L-alanine + L-methionine  (cytosol)
   Genes: HMPREF9518_RS06480 or HMPREF9518_RS04070

9. Hydrolysis of Glycyl-L-methionine, EC 3.4.11.23
   Glycyl-L-methionine + Water <-> Glycine + L-methionine  (cytosol)
   Genes: HMPREF9518_RS06480 or HMPREF9518_RS04070

10. Hydrolysis of Glycyl-L-asparagine, EC 3.4.11.23
   Glycyl-L-asparagine + Water <-> L-asparagine + Glycine  (cytosol)
   Genes: HMPREF9518_RS06480 or HMPREF9518_RS04070

11. Hydrolysis of Glycyl-L-aspartate, EC 3.4.11.23
   Glycyl-L-aspartate + Water <-> L-aspartate + Glycine  (cytosol)
   Genes: HMPREF9518_RS06480 or HMPREF9518_RS04070

12. Hydrolysis of Glycyl-L-glutamine, EC 3.4.11.23
   Glycyl-L-glutamine + Water <-> L-glutamine + Glycine  (cytosol)
   Genes: HMPREF9518_RS06480 or HMPREF9518_RS04070

13. Hydrolysis of Glycyl-L-glutamate, EC 3.4.11.23
   Glycyl-L-glutamate + Water <-> L-glutamate + Glycine  (cytosol)
   Genes: HMPREF9518_RS06480 or HMPREF9518_RS04070

14. Hydrolysis of Glycylleucine, EC 3.4.11.2
   Glycylleucine + Water <-> Glycine + L-leucine  (cytosol)
   Genes: HMPREF9518_RS06480 or HMPREF9518_RS04070

15. Hydrolysis of Glycylphenylalanine, EC 3.4.11.2
   Glycylphenylalanine + Water <-> Glycine + L-phenylalanine  (cytosol)
   Genes: HMPREF9518_RS06480 or HMPREF9518_RS04070

16. Hydrolysis of Prolylglycine, EC 3.4.13.18
   Glycylproline + Water <-> Glycine + L-proline  (cytosol)
   Genes: HMPREF9518_RS06480 or HMPREF9518_RS04070

17. Hydrolysis of Glycyl-L-tyrosine, EC 3.4.11.23
   Glycyl-L-tyrosine + Water <-> Glycine + L-tyrosine  (cytosol)
   Genes: HMPREF9518_RS06480 or HMPREF9518_RS04070

18. Gly-Cys aminopeptidase
   Gly-Cys + Water -> L-cysteine + Glycine  (cytosol)
   Genes: HMPREF9518_RS06480 or HMPREF9518_RS04070

Subsystem: Peptide metabolism